# Cardiolipin Biosynthesis CL(22:5(7Z,10Z,13Z,16Z,19Z)/20:4(5Z,8Z,11Z,14Z)/18:0/20:5(5Z,8Z,11Z,14Z,17Z)) (SMP0251058)

Organism: Homo sapiens
Category: Metabolite Pathway / Metabolic

## Summary
Cardiolipin (CL) is an important component of the inner mitochondrial membrane where it constitutes about 20% of the total lipid composition. It is essential for the optimal function of numerous enzymes that are involved in mitochondrial energy metabolism (Wikipedia). Cardiolipin biosynthesis occurs mainly in the mitochondria, but there also exists an alternative synthesis route for CDP-diacylglycerol that takes place in the endoplasmic reticulum. This second route may supplement this pathway. All membrane-localized enzymes are coloured dark green in the image. First, dihydroxyacetone phosphate (or glycerone phosphate) from glycolysis is used by the cytosolic enzyme glycerol-3-phosphate dehydrogenase [NAD(+)] to synthesize sn-glycerol 3-phosphate. Second, the mitochondrial outer membrane enzyme glycerol-3-phosphate acyltransferase esterifies an acyl-group to the sn-1 position of sn-glycerol 3-phosphate to form 1-acyl-sn-glycerol 3-phosphate (lysophosphatidic acid or LPA). Third, the enzyme 1-acyl-sn-glycerol-3-phosphate acyltransferase converts LPA into phosphatidic acid (PA or 1,2-diacyl-sn-glycerol 3-phosphate) by esterifying an acyl-group to the sn-2 position of the glycerol backbone. PA is then transferred to the inner mitochondrial membrane to continue cardiolipin synthesis. Fourth, magnesium-dependent phosphatidate cytidylyltransferase catalyzes the conversion of PA into CDP-diacylglycerol. Fifth, CDP-diacylglycerol--glycerol-3-phosphate 3-phosphatidyltransferase synthesizes phosphatidylglycerophosphate (PGP). Sixth, phosphatidylglycerophosphatase and protein-tyrosine phosphatase dephosphorylates PGP to form phosphatidylglycerol (PG). Last, cardiolipin synthase catalyzes the synthesis of cardiolipin by transferring a phosphatidyl group from a second CDP-diacylglycerol to PG. It requires a divalent metal cation cofactor.

## Reactions among these elements
1. Dihydroxyacetone phosphate + NADH => Glycerol 3-phosphate + NAD; enzyme: Glycerol-3-phosphate dehydrogenase [NAD(+)], cytoplasmic (GPD1)
2. Clupanodonoyl-CoA + Glycerol 3-phosphate => Coenzyme A + LysoPA(22:5(7Z,10Z,13Z,16Z,19Z)/0:0); enzyme: Glycerol-3-phosphate acyltransferase (GPAM)
3. LysoPA(22:5(7Z,10Z,13Z,16Z,19Z)/0:0) + Arachidonyl-CoA => PA(22:5(7Z,10Z,13Z,16Z,19Z)/20:4(5Z,8Z,11Z,14Z)) + Coenzyme A; enzyme: 1-Acyl-sn-glycerol-3-phosphate acyltransferase epsilon (AGPAT5)
4. Cytidine triphosphate + PA(22:5(7Z,10Z,13Z,16Z,19Z)/20:4(5Z,8Z,11Z,14Z)) => Pyrophosphate + CDP-DG(22:5(7Z,10Z,13Z,16Z,19Z)/20:4(5Z,8Z,11Z,14Z)); enzyme: Phosphatidate cytidylyltransferase 2 (CDS2)
5. CDP-DG(22:5(7Z,10Z,13Z,16Z,19Z)/20:4(5Z,8Z,11Z,14Z)) + Glycerol 3-phosphate => PGP(22:5(7Z,10Z,13Z,16Z,19Z)/20:4(5Z,8Z,11Z,14Z)) + Cytidine monophosphate; enzyme: CDP-diacylglycerol--glycerol-3-phosphate 3-phosphatidyltransferase, mitochondrial (PGS1)

## Proteins
Glycerol-3-phosphate dehydrogenase [NAD(+)], cytoplasmic (GPD1, P21695); 1-Acyl-sn-glycerol-3-phosphate acyltransferase epsilon (AGPAT5, Q9NUQ2); Phosphatidate cytidylyltransferase 2 (CDS2, O95674); CDP-diacylglycerol--glycerol-3-phosphate 3-phosphatidyltransferase, mitochondrial (PGS1, Q32NB8); Phosphatidylglycerophosphatase and protein-tyrosine phosphatase 1 (PTPMT1, Q8WUK0); Cardiolipin synthase (CRLS1, Q9UJA2); Glycerol-3-phosphate acyltransferase

## Genes in the diagram
GPAM

## Metabolites
Arachidonyl-CoA; CDP-DG(18:0/20:5(5Z,8Z,11Z,14Z,17Z)); CDP-DG(22:5(7Z,10Z,13Z,16Z,19Z)/20:4(5Z,8Z,11Z,14Z)); Clupanodonoyl-CoA; Coenzyme A; Cytidine monophosphate; Cytidine triphosphate; Dihydroxyacetone phosphate; Glycerol 3-phosphate; Hydrogen Ion; LysoPA(22:5(7Z,10Z,13Z,16Z,19Z)/0:0); NAD; NADH; PA(22:5(7Z,10Z,13Z,16Z,19Z)/20:4(5Z,8Z,11Z,14Z)); PG(16:0/16:0); PGP(22:5(7Z,10Z,13Z,16Z,19Z)/20:4(5Z,8Z,11Z,14Z)); Phosphate; Pyrophosphate; Water

## References
PMID 16678169, PMID 21173190, PMID 22409430, PMID 16460752, PMID 24549054, PMID 7772607, PMID 14702039, PMID 17974005